One subsystem of Oribacterium_2 (cgj-tang/MAMBO_MCMC_run), a genome-scale metabolic model of an organism or community that the file does not name: 8 reactions and 8 genes.
The model file names no subsystems; reactions are grouped by the subsystem or pathway that their identifiers have in BiGG, VMH, KEGG or MetaCyc, so a group may be only a fragment of its pathway.

1. N6-Acetyl-LL-2,6-diaminoheptanedioate amidohydrolase, EC 3.5.1.47
   H2O + N-acetyl-LL-2,6-diaminopimelate ⇌ Acetate + LL-2,6-Diaminopimelate  (cytosol_0)
   Genes: (kb|g.2629.peg.2001) or (kb|g.2629.peg.564)

2. LL-2,6-Diaminoheptanedioate 2-epimerase, EC 5.1.1.7
   LL-2,6-Diaminopimelate ⇌ meso-2,6-Diaminopimelate  (cytosol_0)
   Genes: kb|g.2629.peg.2141

3. UDP-N-acetylmuramoyl-L-alanyl-D-glutamate:meso-2,6-, EC 6.3.2.13
   ATP + meso-2,6-Diaminopimelate + UDP-N-acetylmuramoyl-L-alanyl-D-glutamate → ADP + Phosphate + H+ + UDP-N-acetylmuramoyl-L-alanyl-D-gamma-glutamyl-meso-2-6-diaminopimelate  (cytosol_0)
   Genes: kb|g.2629.peg.1320

4. UDP-N-acetylmuramoyl-L-alanyl-D-glutamyl-meso-2,6-, EC 6.3.2.10, 6.3.2.15
   ATP + Ala-Ala + UDP-N-acetylmuramoyl-L-alanyl-D-gamma-glutamyl-meso-2-6-diaminopimelate → ADP + Phosphate + H+ + UDP-N-acetylmuramoyl-L-alanyl-D-glutamyl-6-carboxy-L-lysyl-D-alanyl- D-alanine  (cytosol_0)
   Genes: kb|g.2629.peg.1759

5. meso-2,6-Diaminoheptanedioate carboxy-lyase, EC 4.1.1.20
   H+ + meso-2,6-Diaminopimelate → CO2 + L-Lysine  (cytosol_0)
   Genes: kb|g.2629.peg.548

6. LL-2,6-diaminoheptanedioate:2-oxoglutarate aminotransferase, EC 2.6.1.83
   2-Oxoglutarate + LL-2,6-Diaminopimelate ⇌ H2O + L-Glutamate + H+ + tetrahydrodipicolinate  (cytosol_0)
   Genes: kb|g.2629.peg.607

7. 2,3,4,5-Tetrahydrodipicolinate:NADP+ oxidoreductase, EC 1.3.1.26
   NADP + tetrahydrodipicolinate ⇌ NADPH + H+ + Dihydrodipicolinate  (cytosol_0)
   Genes: kb|g.2629.peg.1807

8. rxn03012, EC 3.5.99.-
   L-2-Amino-6-oxopimelate → H2O + H+ + tetrahydrodipicolinate  (cytosol_0)
   Genes: unknown gene

Subsystem: Lysine biosynthesis